Path2Models BMID000000140967: Reactions with no subsystem (part 1 of 4)
Organism: Thermaerobacter marianensis (strain ATCC 700841 / DSM 12885 / JCM 10246 / 7p75a)
598 reactions and 358 genes.

1. citrate hydroxymutase (MNXR30608_i), EC 4.2.1.3
   isocitrate(3-) <=> citrate  (intracellular)
   Genes: Tmar_1686
   KEGG R01324

2. citrate oxaloacetate-lyase (forming acetate from the pro-S carboxymethyl group of citrate) (MNXR1171_i), EC 4.1.3.6
   citrate <=> acetate + oxaloacetate  (intracellular)
   Genes: Tmar_1299 or Tmar_2000
   KEGG R00362

3. O3-acetyl-L-serine:thiosulfate 2-amino-2-carboxyethyltransferase (reducing, L-cysteine-forming) (MNXR15807_i), EC 2.5.1.47, 2.5.1.49, 4.2.99.8
   H(+) + thioredoxin + trioxidosulfanidosulfate(1-) + O-acetyl-L-serine zwitterion <=> thioredoxin disulfide + acetate + L-cysteine zwitterion + HSO(3)(-)  (intracellular)
   Genes: Tmar_0844 or Tmar_1393
   KEGG R04859

4. O3-Acetyl-L-serine acetate-lyase (adding hydrogen sulfide) (MNXR15376_i), EC 2.5.1.47
   2 H(+) + acetate + L-selenocysteine zwitterion <=> H(+) + O-acetyl-L-serine zwitterion + hydrogen selenide  (intracellular)
   Genes: MetaCyc_GHKT_879_MONOMER or MetaCyc_GHKT_1432_MONOMER
   KEGG R03601

5. MNXR62703_i
   H(+) + NADPH + glutathioselenol(1-) <=> NADP(+) + glutathione + hydrogen selenide  (intracellular)

6. MNXR62701_i
   H(+) + NADPH + selenodiglutathione(2-) <=> H(+) + NADP(+) + glutathione + glutathioselenol(1-)  (intracellular)

7. MNXR62674_i, EC 1.8.4.9
   3 H(+) + selenous acid + AMP + glutathione disulfide(2-) <=> 2 H(+) + adenosine 5'-phosphoselenate + 2 glutathione  (intracellular)

8. MNXR23659_i, EC 2.3.2.2
   hypoglycin A + glutathione <=> hypoglycin B + L-cysteinylglycine  (intracellular)
   Genes: MetaCyc_GHKT_1506_MONOMER

9. MNXR21510_i, EC 1.1.1.100
   H(+) + a 3-oxo-pimelyl-[acp] methyl ester + NADPH <=> a 3R-hydroxypimelyl-[acp] methyl ester + NADP(+)  (intracellular)

10. MNXR21511_i, EC 4.2.1.59
   a 3R-hydroxypimelyl-[acp] methyl ester <=> an enoylpimelyl-[acp] methyl ester + H2O  (intracellular)
   Genes: MetaCyc_GHKT_204_MONOMER

11. MNXR64040_i, EC 1.1.1.100
   H(+) + a cis,cis-delta7,19-3-oxo-C38:2-[acp] + NADPH <=> a cis,cis-delta7,19-3-hydroxyC38:2-[acp] + NADP(+)  (intracellular)
   Genes: MetaCyc_GHKT_985_MONOMER or MetaCyc_GHKT_1849_MONOMER

12. MNXR64074_i, EC 1.1.1.100
   H(+) + a cis,cis-delta21,39-3-oxo-C58:2-[acp] + NADPH <=> a cis,cis-delta21,39-3-hydroxyC58:2-[acp] + NADP(+)  (intracellular)
   Genes: MetaCyc_GHKT_985_MONOMER or MetaCyc_GHKT_1849_MONOMER

13. MNXR64085_i, EC 1.1.1.100
   H(+) + a cis,cis-delta11,29-3-oxo-C48:2-[acp] + NADPH <=> a cis,cis-delta11,29-3-hydroxy C48:2-[acp] + NADP(+)  (intracellular)
   Genes: MetaCyc_GHKT_985_MONOMER or MetaCyc_GHKT_1849_MONOMER

14. MNXR64091_i, EC 1.1.1.100
   H(+) + a cis,cis-delta19,31-3-oxo-C50:2-[acp] + NADPH <=> a cis,cis-delta19,31-3-hydroxyC50:2-[acp] + NADP(+)  (intracellular)
   Genes: MetaCyc_GHKT_985_MONOMER or MetaCyc_GHKT_1849_MONOMER

15. MNXR20965_i, EC 1.1.1.100
   H(+) + a 3-oxo-cis-Δ7-tetradecenoyl-[acp] + NADPH <=> a 3R-hydroxy cis Δ7-tetradecenoyl-[acp] + NADP(+)  (intracellular)
   Genes: MetaCyc_GHKT_985_MONOMER or MetaCyc_GHKT_1849_MONOMER

16. MNXR20966_i, EC 4.2.1.59
   a 3R-hydroxy cis Δ7-tetradecenoyl-[acp] <=> a trans-Δ3-cis-Δ7-tetradecenoyl-[acp] + H2O  (intracellular)
   Genes: MetaCyc_GHKT_204_MONOMER

17. MNXR20967_i, EC 1.3.1.10
   H(+) + a trans-Δ3-cis-Δ7-tetradecenoyl-[acp] + NADPH <=> a cis-Δ7-tetradecenoyl-[acp] + NADP(+)  (intracellular)

18. MNXR37316_i, EC 2.3.1.41
   a 3-oxo-cis-Δ9-hexadecenoyl-[acp] + CO(2) + holo-[acyl-carrier protein] <=> a cis-Δ7-tetradecenoyl-[acp] + a malonyl-[acp]  (intracellular)
   Genes: MetaCyc_GHKT_983_MONOMER or MetaCyc_GHKT_987_MONOMER

19. MNXR36778_i, EC 2.3.1.179
   a 3-oxo-cis-vaccenoyl-[acp] + CO(2) + holo-[acyl-carrier protein] <=> a palmitoleoyl-[acp] + a malonyl-[acp]  (intracellular)

20. MNXR37888_i, EC 3.1.2.14
   H2O + a palmitoleoyl-[acp] <=> H(+) + holo-[acyl-carrier protein] + palmitoleate  (intracellular)

21. MNXR38007_i, EC 2.3.1.51
   1-palmitoyl-sn-glycerol 3-phosphate + a palmitoyl-[acp] <=> dipalmitoyl phosphatidate + holo-[acyl-carrier protein]  (intracellular)
   Genes: MetaCyc_GHKT_1149_MONOMER

22. MNXR63931_i, EC 2.3.1.51
   a 1,2-diacylglycerol-3-phosphate + holo-[acyl-carrier protein] <=> 1-acyl-sn-glycerol 3-phosphate + a 2,3,4-saturated fatty acyl-[acp]  (intracellular)
   Genes: MetaCyc_GHKT_1149_MONOMER

23. acyl-ACP:1-acyl-sn-glycerol-3-phosphate 2-O-acyltransferase (MNXR61131_i), EC 2.3.1.51
   a 1,2-diacylglycerol-3-phosphate + holo-[acyl-carrier protein] <=> 1-acyl-sn-glycerol 3-phosphate + acyl-[acyl-carrier protein]  (intracellular)
   Genes: MetaCyc_GHKT_1149_MONOMER
   KEGG R09381

24. MNXR37894_i, EC 2.3.1.-
   1-acyl-sn-glycerol 3-phosphate + phosphate <=> acyl monophosphate + sn-glycerol 3-phosphate(2-)  (intracellular)
   Genes: MetaCyc_GHKT_1145_MONOMER

25. Acyl phosphate phosphohydrolase (MNXR6741_i), EC 3.6.1.7
   H(+) + fatty acid anion + phosphate <=> acyl monophosphate + H2O  (intracellular)
   Genes: MetaCyc_GHKT_837_MONOMER
   KEGG R00539

26. MNXR63780_i
   phosphate + acyl-[acyl-carrier protein] <=> acyl monophosphate + holo-[acyl-carrier protein]  (intracellular)

27. MNXR37890_i, EC 3.1.2.14
   H(+) + cis-vaccenate + holo-[acyl-carrier protein] <=> a cis-vaccenoyl-[acp] + H2O  (intracellular)

28. MNXR23894_i
   H(+) + a cis-vaccen-2-enoyl-[acp] + NADPH <=> a cis-vaccenoyl-[acp] + NADP(+)  (intracellular)

29. MNXR23892_i, EC 1.1.1.100
   H(+) + a 3-oxo-cis-vaccenoyl-[acp] + NADPH <=> a (R)-3-hydroxy-cis-vaccenoyl-[acp] + NADP(+)  (intracellular)

30. MNXR23893_i, EC 4.2.1.59
   a (R)-3-hydroxy-cis-vaccenoyl-[acp] <=> a cis-vaccen-2-enoyl-[acp] + H2O  (intracellular)
   Genes: MetaCyc_GHKT_204_MONOMER

31. MNXR64031_i, EC 1.1.1.100
   H(+) + a cis,cis-delta13,25-3-oxo-C44:2-[acp] + NADPH <=> a cis,cis-delta13,25-3-hydroxyC44:2-[acp] + NADP(+)  (intracellular)
   Genes: MetaCyc_GHKT_985_MONOMER or MetaCyc_GHKT_1849_MONOMER

32. MNXR5632_i, EC 1.1.1.-, 1.1.1.42
   H(+) + oxalatosuccinate(3-) + NADPH <=> D-threo-isocitrate(3-) + NADP(+)  (intracellular)
   Genes: MetaCyc_GHKT_1200_MONOMER

33. MNXR3069_i, EC 1.1.1.42
   D-threo-isocitrate(3-) + NADP(+) <=> CO(2) + 2-oxoglutarate + NADPH  (intracellular)
   Genes: MetaCyc_GHKT_1200_MONOMER

34. 2-Oxoglutarate dehydrogenase complex (MNXR595_i), EC 1.2.1.52, 1.2.4.2, 1.8.1.4, 2.3.1.61
   CoA + 2-oxoglutarate + NAD(+) <=> NADH(2-) + CO(2) + succinyl-CoA(5-)  (intracellular)
   Genes: Tmar_1369 or Tmar_1432 or Tmar_1433 or Tmar_1485 or Tmar_1486 or Tmar_1670
   KEGG R08549

35. pyruvate:NAD+ 2-oxidoreductase (CoA-acetylating) (MNXR4132_i), EC 1.2.1.-, 1.2.1.51, 1.2.4.1, 1.8.1.4, 2.3.1.12
   CoA + pyruvate + NAD(+) <=> NADH(2-) + CO(2) + acetyl-CoA(4-)  (intracellular)
   Genes: Tmar_1670 or Tmar_1671 or Tmar_1672 or Tmar_1673 or MetaCyc_GHKT_1709_MONOMER
   KEGG R00209

36. Acetyl-CoA:carbon-dioxide ligase (ADP-forming) (MNXR48676_i), EC 6.4.1.2
   acetyl-CoA(4-) + Carboxybiotin-carboxyl-carrier protein <=> malonyl-CoA(5-) + Holo-[carboxylase]  (intracellular)
   Genes: Tmar_1391 or Tmar_2260
   KEGG R04386

37. biotin-carboxyl-carrier-protein:carbon-dioxide ligase (ADP-forming) (MNXR48675_i), EC 6.3.4.14
   ATP + bicarbonate + Holo-[carboxylase] <=> Carboxybiotin-carboxyl-carrier protein + ADP + phosphate  (intracellular)
   Genes: Tmar_2260 or Tmar_1391
   KEGG R04385

38. Tetrahydrosarcinapterin + Acetyl-CoA <=> 5-Methyl-H4SPT + CoA + CO (R10219_i), EC 2.3.1.-
   5,6,7,8-tetrahydrosarcinapterin + acetyl-CoA(4-) <=> 5-methyltetrahydrosarcinapterin(4-) + CoA + carbon monoxide(1+)  (intracellular)
   Genes: Tmar_0544 or Tmar_0546 or Tmar_1479 or Tmar_1480 or Tmar_1490 or Tmar_1491 or Tmar_1492
   KEGG R10219

39. MNXR63950_i, EC 2.3.1.16, 2.3.1.n11
   CoA + 3-oxo-5,6-dehydrosuberyl-CoA <=> acetyl-CoA(4-) + 2,3-dehydroadipyl-CoA  (intracellular)
   Genes: MetaCyc_GHKT_2173_MONOMER

40. MNXR63951_i, EC 4.2.1.17
   H2O + 2,3-dehydroadipyl-CoA <=> 3-hydroxyadipyl-CoA  (intracellular)
   Genes: MetaCyc_GHKT_554_MONOMER or MetaCyc_GHKT_1121_MONOMER or MetaCyc_GHKT_1521_MONOMER or MetaCyc_GHKT_1790_MONOMER or MetaCyc_GHKT_1447_MONOMER or MetaCyc_GHKT_2175_MONOMER

41. MNXR55229_i
   3 H(+) + acetyl-CoA(4-) + 3-hydroxyadipyl-CoA <=> CoA + 2-[(1R,6S)-1,6-dihydroxycyclohexa-2,4-dien-1-yl]acetyl-coA + 2 H2O  (intracellular)
   Genes: MetaCyc_GHKT_554_MONOMER or MetaCyc_GHKT_1121_MONOMER or MetaCyc_GHKT_1521_MONOMER or MetaCyc_GHKT_1790_MONOMER

42. MNXR63213_i, EC 2.3.1.174
   CoA + 3-oxoadipyl-CoA(5-) <=> acetyl-CoA(4-) + succinyl-CoA  (intracellular)
   Genes: MetaCyc_GHKT_2173_MONOMER

43. MNXR63852_i, EC 2.3.1.61
   H(+) + a [2-oxoglutarate dehydrogenase E2 protein] N6-dihydrolipoyl-L-lysine + succinyl-CoA <=> CoA + a [2-oxoglutarate dehydrogenase E2 protein] N6-S-succinyldihydrolipoyl-L-lysine  (intracellular)

44. MNXR19607_i, EC 1.2.4.2
   2 H(+) + a [2-oxoglutarate dehydrogenase E2 protein] N6-lipoyl-L-lysine + 2-oxoglutarate <=> a [2-oxoglutarate dehydrogenase E2 protein] N6-S-succinyldihydrolipoyl-L-lysine + CO(2)  (intracellular)
   Genes: MetaCyc_GHKT_1662_MONOMER

45. 2-oxoglutarate:[dihydrolipoyllysine-residue succinyltransferase]-lipoyllysine 2-oxidoreductase (decarboxylating, acceptor-succinylating) (MNXR48458_i), EC 1.2.4.2
   2 H(+) + 2-oxoglutarate + Enzyme N6-(lipoyl)lysine <=> CO(2) + [Dihydrolipoyllysine-residue succinyltransferase] S-succinyldihydrolipoyllysine  (intracellular)
   Genes: Tmar_1369 or Tmar_1432 or Tmar_1433 or Tmar_1485 or Tmar_1486 or Tmar_1670
   KEGG R01700

46. RXN-13158.c (MNXR5662_i), EC 1.1.1.85
   NAD(+) + (2R,3S)-3-isopropylmalate(2-) <=> NADH(2-) + CO(2) + 4-methyl-2-oxopentanoate  (intracellular)
   Genes: Tmar_1776 or MetaCyc_GHKT_1815_MONOMER
   KEGG R10052

47. MNXR61463_i, EC 1.2.4.4
   H(+) + 3-methyl-2-oxobutanoate + an [apo BCAA dehydrogenase E2 protein] N6-lipoyl-L-lysine <=> an [apo BCAA dehydrogenase E2 protein] N6-S-[2-methylpropanoyl]dihydrolipoyl-L-lysine + CO(2)  (intracellular)

48. MNXR19382_i, EC 2.3.1.168
   isobutyryl-CoA + an [apo BCAA dehydrogenase E2 protein] N6-dihydrolipoyl-L-lysine <=> an [apo BCAA dehydrogenase E2 protein] N6-S-[2-methylpropanoyl]dihydrolipoyl-L-lysine + CoA  (intracellular)

49. 3-methyl-2-oxobutanoate:NAD+ oxidoreductase (CoA-mehtylpropanoylating) (MNXR3956_i), EC 1.2.1.25
   CoA + 3-methyl-2-oxobutanoate + NAD(+) <=> NADH(2-) + CO(2) + isobutyryl-CoA  (intracellular)
   Genes: MetaCyc_GHKT_1711_MONOMER
   KEGG R01210

50. MNXR20554_i, EC 1.2.4.4
   (S)-3-methyl-2-oxovalerate + an [apo BCAA dehydrogenase E2 protein] N6-lipoyl-L-lysine <=> [lipoamide acyltransferase] N6-S-[2-methylbutanoyl]dihydrolipoyl-L-lysine + CO(2)  (intracellular)

51. MNXR37192_i, EC 2.3.1.168
   2-methylbutanoyl-CoA + an [apo BCAA dehydrogenase E2 protein] N6-dihydrolipoyl-L-lysine <=> [lipoamide acyltransferase] N6-S-[2-methylbutanoyl]dihydrolipoyl-L-lysine + CoA  (intracellular)

52. (S)-3-methyl-2-oxopentanoate:NAD+ 2-oxidoreductase (CoA-methylbutanoylating) (MNXR32040_i), EC 1.2.1.-, 1.2.1.25
   CoA + (S)-3-methyl-2-oxovalerate + NAD(+) <=> NADH(2-) + CO(2) + 2-methylbutanoyl-CoA  (intracellular)
   Genes: MetaCyc_GHKT_1711_MONOMER
   KEGG R03171

53. MNXR36760_i, EC 1.3.8.5
   an oxidized electron-transfer flavoprotein + 2-methylbutanoyl-CoA <=> a reduced electron-transfer flavoprotein + 2-methylbut-2-enoyl-CoA  (intracellular)

54. MNXR61470_i, EC 1.5.5.1
   a reduced electron-transfer flavoprotein + L-glutamine residue <=> an ubiquinol + an oxidized electron-transfer flavoprotein  (intracellular)
   Genes: MetaCyc_GHKT_1155_MONOMER

55. MNXR61961_i, EC 1.1.5.2
   beta-D-glucose + L-glutamine residue <=> an ubiquinol + D-glucono-1,5-lactone  (intracellular)
   Genes: MetaCyc_GHKT_797_MONOMER

56. MNXR63948_i, EC 1.3.5.2, 1.3.99.11
   (S)-dihydroorotate + L-glutamine residue <=> an ubiquinol + orotate  (intracellular)

57. MNXR63900_i, EC 1.1.5.3
   L-glutamine residue + sn-glycerol 3-phosphate(2-) <=> an ubiquinol + glycerone phosphate  (intracellular)

58. MNXR61449_i, EC 1.10.2.2
   2 a reduced c-type cytochrome + L-glutamine residue <=> an ubiquinol + 2 ferricytochrome c  (intracellular)

59. MNXR62045_i, EC 1.6.5.3
   5 H(+) + NADH(2-) + L-glutamine residue <=> 4 H(+) + an ubiquinol + NAD(+)  (intracellular)
   Genes: MetaCyc_GHKT_339_MONOMER or MetaCyc_GHKT_340_MONOMER or MetaCyc_GHKT_341_MONOMER or MetaCyc_GHKT_342_MONOMER or MetaCyc_GHKT_343_MONOMER or MetaCyc_GHKT_333_MONOMER or MetaCyc_GHKT_337_MONOMER

60. MNXR64189_i, EC 1.3.5.1
   succinate(2-) + L-glutamine residue <=> an ubiquinol + fumarate(2-)  (intracellular)
   Genes: MetaCyc_GHKT_136_MONOMER or MetaCyc_GHKT_137_MONOMER or MetaCyc_GHKT_138_MONOMER or MetaCyc_GHKT_139_MONOMER

61. MNXR63912_i, EC 1.6.5.3, 1.6.5.9
   H(+) + NADH(2-) + L-glutamine residue <=> an ubiquinol + NAD(+)  (intracellular)
   Genes: MetaCyc_GHKT_339_MONOMER

62. 2-Propyn-1-al:NAD+ oxidoreductase (MNXR15207_i), EC 1.2.1.3
   H2O + prop-2-ynal + NAD(+) <=> 2 H(+) + NADH(2-) + propynoate  (intracellular)
   Genes: Tmar_1089
   KEGG R02940

63. L-Histidinol:NAD+ oxidoreductase (MNXR2968_i), EC 1.1.1.23
   3 H(+) + 2 NADH(2-) + L-histidine zwitterion <=> L-histidinol(1+) + H2O + 2 NAD(+)  (intracellular)
   Genes: Tmar_0595 or MetaCyc_GHKT_625_MONOMER
   KEGG R01158

64. MNXR62331_i, EC 1.2.1.27
   H(+) + NADH(2-) + bicarbonate + propanoyl-CoA <=> CoA + H2O + NAD(+) + (S)-methylmalonate semialdehyde  (intracellular)
   Genes: MetaCyc_GHKT_1125_MONOMER

65. RXN-14056
   (R)-methylmalonate-semialdehyde <=> (S)-methylmalonate semialdehyde  (intracellular)

66. MNXR61443_i, EC 1.1.1.178
   H(+) + NADH(2-) + 2-methylacetoacetyl-CoA(4-) <=> 2-methyl-3-hydroxybutyryl-CoA + NAD(+)  (intracellular)
   Genes: MetaCyc_GHKT_418_MONOMER

67. MNXR64201_i, EC 4.2.1.17
   H2O + 2-methylbut-2-enoyl-CoA <=> 2-methyl-3-hydroxybutyryl-CoA  (intracellular)
   Genes: MetaCyc_GHKT_554_MONOMER or MetaCyc_GHKT_1121_MONOMER or MetaCyc_GHKT_1521_MONOMER or MetaCyc_GHKT_1790_MONOMER or MetaCyc_GHKT_1447_MONOMER or MetaCyc_GHKT_2175_MONOMER

68. MNXR64148_i, EC 1.2.1.-
   H2O + fatty aldehyde + NAD(+) <=> 2 H(+) + NADH(2-) + a straight chain 2,3,4-saturated fatty acid  (intracellular)
   Genes: MetaCyc_GHKT_1125_MONOMER

69. MNXR62675_i, EC 1.2.1.-
   H(+) + NADH(2-) + propanoyl-CoA <=> CoA + NAD(+) + propanal  (intracellular)
   Genes: MetaCyc_GHKT_1819_MONOMER

70. MNXR20704_i, EC 1.2.1.3
   H2O + octanal + NAD(+) <=> 2 H(+) + NADH(2-) + octanoate  (intracellular)
   Genes: MetaCyc_GHKT_1842_MONOMER or MetaCyc_GHKT_1125_MONOMER

71. MNXR63220_i, EC 1.2.1.3
   H2O + fatty aldehyde + NAD(+) <=> H(+) + NADH(2-) + fatty acid anion  (intracellular)
   Genes: MetaCyc_GHKT_1125_MONOMER

72. N-Acyl-D-glutamate amidohydrolase (MNXR7064_i), EC 3.5.1.82
   H2O + N-acyl-D-glutamates(2-) <=> D-glutamate + fatty acid anion  (intracellular)
   Genes: MetaCyc_GHKT_2388_MONOMER
   KEGG R01581

73. MNXR61872_i, EC 3.5.1.14
   H2O + an N-acylated aliphatic-L-amino acid <=> fatty acid anion + an aliphatic L-amino acid  (intracellular)
   Genes: MetaCyc_GHKT_781_MONOMER

74. Carboxylic-ester hydrolase (MNXR59173_i), EC 3.1.1.1
   H(+) + fatty acid anion + a primary alcohol <=> carboxylic ester + H2O  (intracellular)
   Genes: MetaCyc_GHKT_660_MONOMER or MetaCyc_GHKT_760_MONOMER
   KEGG R00630

75. Monocarboxylic acid amide amidohydrolase (MNXR35946_i), EC 3.5.1.4
   H2O + monocarboxylic acid amide <=> H(+) + NH4(+) + fatty acid anion  (intracellular)
   Genes: MetaCyc_GHKT_521_MONOMER or MetaCyc_GHKT_1864_MONOMER
   KEGG R03909

76. aldehyde:NADP+ oxidoreductase (MNXR7114_i), EC 1.2.1.4, 1.2.1.5
   H2O + aldehyde + NADP(+) <=> 2 H(+) + NADPH + fatty acid anion  (intracellular)
   Genes: MetaCyc_GHKT_1842_MONOMER
   KEGG R00634

77. N-carbamoyl-L-amino acid amidohydrolase (MNXR16285_i), EC 3.5.1.87
   CO(2) + NH4(+) + an L-amino acid <=> N-carbamoyl-L-amino acid + H2O  (intracellular)
   Genes: MetaCyc_GHKT_1841_MONOMER
   KEGG R05782

78. MNXR55115_i, EC 3.5.1.6
   H(+) + H(+) + 3-ureido-isobutyrate + H2O <=> CO(2) + NH4(+) + (R)-3-aminoisobutyric acid zwitterion  (intracellular)

79. R09094 (MNXR55423_i)
   H(+) + formate <=> CO(2) + H2  (intracellular)
   Genes: MetaCyc_GHKT_1497_MONOMER
   KEGG R09094

80. MNXR62388_i, EC 2.3.1.180
   a 3-oxo-glutaryl-[acp] methyl ester + CoA + CO(2) <=> a malonyl-[acp] + malonyl-CoA methyl ester  (intracellular)

81. MNXR37931_i
   a cis-Δ3-decenoyl-[acp] + a malonyl-[acp] <=> a 3-oxo-cis-Δ5-dodecenoyl-[acp] + CO(2) + holo-[acyl-carrier protein]  (intracellular)

82. MNXR24130_i, EC 1.1.1.100
   H(+) + a 3-oxo-cis-Δ5-dodecenoyl-[acp] + NADPH <=> a 3R-hydroxy cis Δ5-dodecenoyl-[acp] + NADP(+)  (intracellular)
   Genes: MetaCyc_GHKT_985_MONOMER or MetaCyc_GHKT_1849_MONOMER

83. MNXR24131_i, EC 4.2.1.59
   a trans-Δ3-cis-Δ5-dodecenoyl-[acp] + H2O <=> a 3R-hydroxy cis Δ5-dodecenoyl-[acp]  (intracellular)
   Genes: MetaCyc_GHKT_204_MONOMER

84. MNXR64012_i, EC 1.1.1.100
   H(+) + a cis-delta19-3-oxo-C38:1-[acp] + NADPH <=> a cis-delta19-3-hydroxyC38:1-[acp] + NADP(+)  (intracellular)

85. MNXR64043_i, EC 1.1.1.100
   H(+) + a cis-delta21-3-oxo-C40:1-[acp] + NADPH <=> a cis-delta21-3-hydroxyC40:1-[acp] + NADP(+)  (intracellular)

86. MNXR23882_i, EC 1.1.1.100
   H(+) + NADPH + a 3-oxo-palmitoyl-[acp] <=> an (R)-3-hydroxypalmitoyl-[acp] + NADP(+)  (intracellular)

87. MNXR20008_i, EC 4.2.1.59
   H2O + a trans hexadecenoyl-[acp] <=> an (R)-3-hydroxypalmitoyl-[acp]  (intracellular)
   Genes: MetaCyc_GHKT_204_MONOMER

88. MNXR64021_i, EC 1.1.1.100
   H(+) + a cis-delta11-3-oxo-C30:1-[acp] + NADPH <=> a cis-delta11-3-hydroxyC30:1-[acp] + NADP(+)  (intracellular)

89. MNXR64035_i, EC 1.1.1.100
   H(+) + a cis-delta9-3-oxo-C28:1-[acp] + NADPH <=> a cis-delta9-3-hydroxyC28:1-[acp] + NADP(+)  (intracellular)

90. MNXR64079_i, EC 1.1.1.100
   H(+) + a cis,cis-delta17,29-3-oxo-C48:2-[acp] + NADPH <=> a cis,cis-delta17,29-3-hydroxyC48:2-[acp] + NADP(+)  (intracellular)
   Genes: MetaCyc_GHKT_985_MONOMER or MetaCyc_GHKT_1849_MONOMER

91. MNXR21506_i, EC 1.1.1.100
   H(+) + a 3-oxo-glutaryl-[acp] methyl ester + NADPH <=> a 3R-hydroxyglutaryl-[acp] methyl ester + NADP(+)  (intracellular)

92. MNXR21507_i, EC 4.2.1.59
   a 3R-hydroxyglutaryl-[acp] methyl ester <=> an enoylglutaryl-[acp] methyl ester + H2O  (intracellular)
   Genes: MetaCyc_GHKT_204_MONOMER

93. MNXR23888_i, EC 1.1.1.100
   H(+) + a 3-oxo-petroslinoyl-[acp] + NADPH <=> a (R)-3-hydroxypetroselinoyl-[acp] + NADP(+)  (intracellular)

94. MNXR23889_i, EC 4.2.1.-
   a petrosel-2-enoyl-[acp] + H2O <=> a (R)-3-hydroxypetroselinoyl-[acp]  (intracellular)

95. MNXR64039_i, EC 1.1.1.100
   H(+) + a cis-delta13-3-oxo-C32:1-[acp] + NADPH <=> a cis-delta13-3-hydroxyC32:1-[acp] + NADP(+)  (intracellular)

96. MNXR64051_i, EC 1.1.1.100
   H(+) + a cis-delta15-3-oxo-C34:1-[acp] + NADPH <=> a cis-delta15-3-hydroxyC34:1-[acp] + NADP(+)  (intracellular)

97. MNXR64059_i, EC 1.1.1.100
   H(+) + a cis,cis-delta19,37-3-oxo-C56:2-[acp] + NADPH <=> a cis,cis-delta19,37-3-hydroxy-C56:2-[acp] + NADP(+)  (intracellular)
   Genes: MetaCyc_GHKT_985_MONOMER or MetaCyc_GHKT_1849_MONOMER

98. MNXR64065_i, EC 1.1.1.100
   H(+) + a cis,cis-delta15,27-3-oxo-C46:2-[acp] + NADPH <=> a cis,cis-delta15,27-3-hydroxyC46:2-[acp] + NADP(+)  (intracellular)
   Genes: MetaCyc_GHKT_985_MONOMER or MetaCyc_GHKT_1849_MONOMER

99. MNXR64073_i, EC 1.1.1.100
   H(+) + a cis,cis-delta9,27-3-oxo-C46:2-[acp] + NADPH <=> a cis,cis-delta9,27-3-hydroxyC46:2-[acp] + NADP(+)  (intracellular)
   Genes: MetaCyc_GHKT_985_MONOMER or MetaCyc_GHKT_1849_MONOMER

100. MNXR64052_i, EC 1.1.1.100
   H(+) + a cis-delta7-3-oxo-C26:1-[acp] + NADPH <=> a cis-delta7-3-hydroxyC26:1-[acp] + NADP(+)  (intracellular)

101. MNXR62581_i, EC 1.6.5.2
   H(+) + plastoquinone-9 + NADPH <=> plastoquinol-9 + NADP(+)  (intracellular)
   Genes: MetaCyc_GHKT_1500_MONOMER

102. MNXR26753_i, EC 1.10.3.9
   2 plastoquinol-9 + dioxygen <=> 2 plastoquinone-9 + 2 H2O + 4 hnu  (intracellular)
   Genes: MetaCyc_GHKT_339_MONOMER

103. MNXR23878_i, EC 1.1.1.100
   H(+) + NADPH + a 3-oxo-myristoyl-[acp] <=> NADP(+) + an (3R)-3-hydroxymyristoyl-[acp]  (intracellular)

104. MNXR23879_i, EC 4.2.1.59
   H2O + a trans tetradec-2-enoyl-[acp] <=> an (3R)-3-hydroxymyristoyl-[acp]  (intracellular)
   Genes: MetaCyc_GHKT_204_MONOMER

105. MNXR64011_i, EC 1.1.1.100
   H(+) + a cis,cis-delta13,31-3-oxo-C50:2-[acp] + NADPH <=> a cis,cis-delta13,31-3-hydroxy C50:2-[acp] + NADP(+)  (intracellular)
   Genes: MetaCyc_GHKT_985_MONOMER or MetaCyc_GHKT_1849_MONOMER

106. MNXR24265_i, EC 1.6.5.-
   3 H(+) + methyl-1,4-benzoquinone + NADPH <=> methyl-1,4-benzoquinol + NADP(+)  (intracellular)
   Genes: MetaCyc_GHKT_1500_MONOMER

107. MNXR24442_i, EC 1.1.1.100
   NADPH + a 3-oxo-behenoyl-[acp] <=> NADP(+) + a (R)-3-hydroxybehenoyl-[acp]  (intracellular)
   Genes: MetaCyc_GHKT_985_MONOMER or MetaCyc_GHKT_1849_MONOMER

108. MNXR24505_i, EC 4.2.1.-
   H2O + a trans-docos-2-enoyl-[acp] <=> a (R)-3-hydroxybehenoyl-[acp]  (intracellular)

109. NADPH:quinone oxidoreductase (MNXR60400_i), EC 1.6.5.10, 1.6.5.2
   H(+) + a quinone + NADPH <=> a quinol + NADP(+)  (intracellular)
   Genes: MetaCyc_GHKT_1500_MONOMER
   KEGG R07359

110. MNXR23868_i, EC 1.1.1.100
   H(+) + NADPH + a 3-oxo-octanoyl-[acp] <=> a (R)-3-hydroxyoctanoyl-[acp] + NADP(+)  (intracellular)

111. MNXR20007_i, EC 4.2.1.59
   H2O + a trans oct-2-enoyl-[acp] <=> a (R)-3-hydroxyoctanoyl-[acp]  (intracellular)
   Genes: MetaCyc_GHKT_204_MONOMER

112. MNXR64037_i, EC 1.1.1.100
   H(+) + a cis,cis-delta9,21-3-oxo-C40:2-[acp] + NADPH <=> a cis,cis-delta9,21-3-hydroxyC40:2-[acp] + NADP(+)  (intracellular)
   Genes: MetaCyc_GHKT_985_MONOMER or MetaCyc_GHKT_1849_MONOMER

113. MNXR23871_i, EC 1.1.1.100
   H(+) + NADPH + a 3-oxo-decanoyl-[acp] <=> NADP(+) + an (R)-3-hydroxydecanoyl-[acp]  (intracellular)

114. MNXR20342_i, EC 4.2.1.59
   H2O + a trans-Δ2-decenoyl-[acp] <=> an (R)-3-hydroxydecanoyl-[acp]  (intracellular)
   Genes: MetaCyc_GHKT_204_MONOMER

115. MNXR64025_i, EC 1.1.1.100
   H(+) + a cis,cis-delta17,35-3-oxo-C54:2-[acp] + NADPH <=> a cis,cis-delta17,35-3-hydroxyC54:2-[acp] + NADP(+)  (intracellular)
   Genes: MetaCyc_GHKT_985_MONOMER or MetaCyc_GHKT_1849_MONOMER

116. MNXR64058_i, EC 1.1.1.100
   H(+) + a cis,cis-delta5,17-3-oxo-C36:2-[acp] + NADPH <=> a cis,cis-delta5,17-3-hydroxyC36:2[acp] + NADP(+)  (intracellular)
   Genes: MetaCyc_GHKT_985_MONOMER or MetaCyc_GHKT_1849_MONOMER

117. MNXR23874_i, EC 1.1.1.100
   H(+) + NADPH + a 3-oxo-dodecanoyl-[acp] <=> a (R)-3-hydroxydodecanoyl-[acp] + NADP(+)  (intracellular)

118. MNXR23875_i, EC 4.2.1.59
   H2O + a trans dodec-2-enoyl-[acp] <=> a (R)-3-hydroxydodecanoyl-[acp]  (intracellular)
   Genes: MetaCyc_GHKT_204_MONOMER

119. MNXR64075_i, EC 1.1.1.100
   H(+) + a cis,cis-delta11,23-3-oxo-C42:2-[acp] + NADPH <=> a cis,cis-delta11,23-3-hydroxyC42:2-[acp] + NADP(+)  (intracellular)
   Genes: MetaCyc_GHKT_985_MONOMER or MetaCyc_GHKT_1849_MONOMER

120. RXN-14050
   1-pyrroline-3-hydroxy-5-carboxylate + NADP(+) + 2 H2O <=> NADPH + H(+) + 4-hydroxy-L-glutamate: C5H8NO5  (intracellular)
   Genes: MetaCyc_GHKT_2301_MONOMER

121. MNXR63284_i, EC 1.1.1.36
   H(+) + NADPH + acetoacetyl-CoA <=> (R)-3-hydroxybutanoyl-CoA(4-) + NADP(+)  (intracellular)
   Genes: MetaCyc_GHKT_985_MONOMER

122. MNXR22342_i, EC 1.1.1.145
   H(+) + NADPH + 3-[(3aS,4S,7aS)-7a-methyl-1,5-dioxo-octahydro-1H-inden-4-yl]propanoyl-CoA <=> 5-hydroxy-3-[(3aS,4S,5R,7aS)-7a-methyl-1,5-dioxo-octahydro-1H-inden-4-yl]propanoyl-CoA + NADP(+)  (intracellular)

123. MNXR62680_i, EC 1.3.99.-
   AH2 + (2E)-3-[(3aS,4S,5R,7aS)-5-hydroxy-7a-methyl-1-oxo-octahydro-1H-inden-4-yl]prop-2-enoyl-CoA <=> 5-hydroxy-3-[(3aS,4S,5R,7aS)-7a-methyl-1,5-dioxo-octahydro-1H-inden-4-yl]propanoyl-CoA + an oxidized electron acceptor  (intracellular)

124. succinate:acceptor oxidoreductase (MNXR56677_i), EC 1.3.99.1
   AH2 + fumarate(2-) <=> succinate(2-) + an oxidized electron acceptor  (intracellular)
   Genes: Tmar_0118 or Tmar_0119 or Tmar_0120 or Tmar_0121
   KEGG R00412

125. hydrogen:(acceptor) oxidoreductase (MNXR57817_i), EC 1.12.1.2, 1.12.2.1, 1.12.99.6
   AH2 <=> an oxidized electron acceptor + H2  (intracellular)
   KEGG R07182

126. MNXR62396_i, EC 1.97.1.-
   2 H2O + chlorite + an oxidized electron acceptor <=> H(+) + perchlorate + AH2  (intracellular)

127. Chlorite:acceptor oxidoreductase (MNXR57803_i), EC 1.97.1.1
   H(+) + H2O + chlorite + an oxidized electron acceptor <=> AH2 + chlorate  (intracellular)
   KEGG R03575

128. (R)-2-hydroxy-acid:acceptor 2-oxidoreductase (MNXR56597_i), EC 1.1.99.6
   pyruvate + AH2 <=> (R)-lactate + an oxidized electron acceptor  (intracellular)
   Genes: MetaCyc_GHKT_1068_MONOMER or MetaCyc_GHKT_1080_MONOMER or MetaCyc_GHKT_1131_MONOMER
   KEGG R00297

129. MNXR63676_i
   AH2 + benzoylsuccinyl-CoA <=> 2-carboxymethyl-3-hydroxyphenylpropionyl-CoA + an oxidized electron acceptor  (intracellular)
   Genes: MetaCyc_GHKT_2174_MONOMER

130. MNXR62255_i
   2 H(+) + ascorbate + an oxidized electron acceptor <=> AH2 + Ascorbate radical  (intracellular)

131. MNXR63289_i
   H(+) + 2-acetyllactate + an oxidized electron acceptor <=> CO(2) + butane-2,3-dione + AH2  (intracellular)

132. MNXR57578_i, EC 4.1.99.19
   2 H(+) + 2-iminoacetate + 5'-deoxyadenosine + L-methionine zwitterion + 4-methylphenol + an oxidized electron acceptor <=> S-adenosyl-L-methionine + AH2 + L-tyrosine zwitterion  (intracellular)

133. MNXR63540_i, EC 1.2.99.3
   2 H2O + crocetin dialdehyde + an oxidized electron acceptor <=> 4 H(+) + AH2 + crocetin  (intracellular)
   Genes: MetaCyc_GHKT_1552_MONOMER

134. MNXR58323_i, EC 1.14.19.-, 1.14.19.6
   2 H2O + linoleate + an oxidized electron acceptor <=> AH2 + oleate + dioxygen  (intracellular)
   Genes: MetaCyc_GHKT_1997_MONOMER

135. MNXR58298_i, EC 1.2.99.2
   H2O + carbon monoxide + an oxidized electron acceptor <=> CO(2) + AH2  (intracellular)
   Genes: MetaCyc_GHKT_1528_MONOMER or MetaCyc_GHKT_1529_MONOMER or MetaCyc_GHKT_1798_MONOMER

136. NADH:acceptor oxidoreductase (MNXR56309_i), EC 1.6.99.3, 1.6.99.5
   H(+) + NADH(2-) + an oxidized electron acceptor <=> AH2 + NAD(+)  (intracellular)
   Genes: MetaCyc_GHKT_338_MONOMER or MetaCyc_GHKT_334_MONOMER or MetaCyc_GHKT_336_MONOMER or MetaCyc_GHKT_783_MONOMER or MetaCyc_GHKT_1352_MONOMER
   KEGG R00281

137. MNXR63156_i, EC 1.2.1.10
   H(+) + NADH(2-) + isobutyryl-CoA <=> CoA + isobutyraldehyde + NAD(+)  (intracellular)
   Genes: MetaCyc_GHKT_1819_MONOMER

138. RXN66-479
   phytenal: C20H38O + NAD(+) + H2O <=> phytenate: C20H37O2 + NADH(2-) + 2 H(+)  (intracellular)
   Genes: MetaCyc_GHKT_1125_MONOMER

139. MNXR62414_i, EC 1.2.1.3
   2 H(+) + NADH(2-) + (2-trans-6-trans)-farnesoate <=> (2E,6E)-farnesal + H2O + NAD(+)  (intracellular)

140. MNXR64144_i, EC 1.2.1.-
   H2O + fatty aldehyde + NAD(+) <=> 2 H(+) + NADH(2-) + a 2,3,4-saturated fatty acid  (intracellular)

141. MNXR24001_i, EC 1.2.1.3
   H2O + NAD(+) + 3-dimethylsulfoniopropionaldehyde <=> 2 H(+) + NADH(2-) + S,S-dimethyl-beta-propiothetin  (intracellular)
   Genes: MetaCyc_GHKT_1125_MONOMER

142. MNXR22555_i, EC 1.2.1.3
   H2O + D-glyceraldehyde 3-phosphate + NAD(+) <=> 2 H(+) + NADH(2-) + 3-phospho-D-glycerate  (intracellular)
   Genes: MetaCyc_GHKT_1125_MONOMER

143. Dihydrolipoamide:NAD+ oxidoreductase (MNXR55548_i), EC 1.8.1.4
   H(+) + NADH(2-) + lipoamide <=> (R)-dihydrolipoamide + NAD(+)  (intracellular)
   Genes: MetaCyc_GHKT_1709_MONOMER
   KEGG R01698

144. MNXR22918_i, EC 1.8.1.4
   H(+) + NADH(2-) + an [apo BCAA dehydrogenase E2 protein] N6-lipoyl-L-lysine <=> an [apo BCAA dehydrogenase E2 protein] N6-dihydrolipoyl-L-lysine + NAD(+)  (intracellular)
   Genes: MetaCyc_GHKT_1709_MONOMER

145. MNXR24110_i, EC 1.8.1.4
   H(+) + NADH(2-) + a [pyruvate dehydrogenase E2 protein] N6-lipoyl-L-lysine <=> a [pyruvate dehydrogenase E2 protein] N6-dihydrolipoyl-L-lysine + NAD(+)  (intracellular)
   Genes: MetaCyc_GHKT_1709_MONOMER

146. MNXR24111_i, EC 2.3.1.12
   CoA + a [pyruvate dehydrogenase E2 protein] N6-S-acetyldihydrolipoyl-L-lysine <=> a [pyruvate dehydrogenase E2 protein] N6-dihydrolipoyl-L-lysine + acetyl-CoA(4-)  (intracellular)

147. MNXR22346_i, EC 3.1.2.-
   H2O + 3-[(3aS,4S,5R,7aS)-5-hydroxy-7a-methyl-1-oxo-octahydro-1H-inden-4-yl]-3-oxopropanoyl-CoA <=> H(+) + 3-[(3aS,4S,5R,7aS)-5-hydroxy-7a-methyl-1-oxo-octahydro-1H-indene-4-carboxylate + acetyl-CoA(4-)  (intracellular)

148. MNXR61853_i, EC 2.3.1.169
   CoA + a [methyl-Co(III) corrinoid Fe-S protein] + carbon monoxide <=> acetyl-CoA(4-) + a [Co(I) corrinoid Fe-S protein]  (intracellular)

149. MNXR20546_i, EC 2.1.1.258
   5-methyltetrahydrofolate(2-) + a [Co(I) corrinoid Fe-S protein] <=> (6S)-5,6,7,8-tetrahydrofolate + a [methyl-Co(III) corrinoid Fe-S protein]  (intracellular)

150. MNXR62026_i, EC 2.1.2.9
   (6S)-5,6,7,8-tetrahydrofolate + N-formylmethionyl-tRNA(fMet) <=> 10-formyltetrahydrofolate(2-) + L-methionyl-tRNA(fMet)  (intracellular)
   Genes: MetaCyc_GHKT_954_MONOMER

151. MNXR61490_i, EC 2.1.1.74
   H(+) + a tRNA containing 5-methyluridine54 + (6S)-5,6,7,8-tetrahydrofolate + FAD <=> (6R)-5,10-methylenetetrahydrofolate + FADH2 + a tRNA uridine54  (intracellular)
   Genes: MetaCyc_GHKT_1007_MONOMER

152. R09093 (MNXR18591_i)
   (6R)-5,10-methylenetetrahydrofolate + H2O <=> formaldehyde + (6S)-5,6,7,8-tetrahydrofolate  (intracellular)
   KEGG R09093